One subsystem of Lactobacillus ruminis ATCC 25644 (Tjmoutinho/Lactobacillus), a genome-scale metabolic model of Ligilactobacillus ruminis ATCC 25644: 13 reactions and 12 genes.
The model file names no subsystems; reactions are grouped by the subsystem or pathway that their identifiers have in BiGG, VMH, KEGG or MetaCyc, so a group may be only a fragment of its pathway.

1. UTP:D-Tagatose 6-phosphate 1-phosphotransferase, EC 2.7.1.11
   UTP + D-Tagatose 6-phosphate <=> UDP + H+ + D-Tagatose 1,6-biphosphate  (cytosol)
   Genes: 525362_._12_._peg_._1108 or 525362_._12_._peg_._892

2. CTP:D-Tagatose 6-phosphate 1-phosphotransferase, EC 2.7.1.11
   CTP + D-Tagatose 6-phosphate <=> H+ + CDP + D-Tagatose 1,6-biphosphate  (cytosol)
   Genes: 525362_._12_._peg_._1108 or 525362_._12_._peg_._892

3. ATP:D-tagatose-6-phosphate 1-phosphotransferase, EC 2.7.1.11, 2.7.1.144, 2.7.1.56
   ATP + D-Tagatose 6-phosphate <=> ADP + H+ + D-Tagatose 1,6-biphosphate  (cytosol)
   Genes: 525362_._12_._peg_._1141 or 525362_._12_._peg_._466 or (525362_._12_._peg_._1108 or 525362_._12_._peg_._892) or 525362_._12_._peg_._948

4. ITP:D-Tagatose 6-phosphate 1-phosphotransferase, EC 2.7.1.11
   ITP + D-Tagatose 6-phosphate <=> H+ + IDP + D-Tagatose 1,6-biphosphate  (cytosol)
   Genes: 525362_._12_._peg_._1108 or 525362_._12_._peg_._892

5. UDPglucose 4-epimerase, EC 5.1.3.2
   UDP-glucose <=> UDP-galactose  (cytosol)
   Genes: 525362_._12_._peg_._1549

6. UDP-D-galactopyranose furanomutase, EC 5.4.99.9
   UDP-galactose <=> UDP-D-galacto-1,4-furanose  (cytosol)
   Genes: 525362_._12_._peg_._1051

7. UTP:alpha-D-galactose-1-phosphate uridylyltransferase, EC 2.7.7.10
   UTP + D-Galactose 1-phosphate <=> PPi + UDP-galactose  (cytosol)
   Genes: 525362_._12_._peg_._949

8. a-galactosidase (stachyose), EC 3.2.1.22
   H2O + Stachyose => Galactose + Melitose  (cytosol)
   Genes: 525362_._12_._peg_._1452 or 525362_._12_._peg_._1460

9. melibiose galactohydrolase, EC 3.2.1.22
   H2O + Melibiose <=> D-Glucose + Galactose  (cytosol)
   Genes: 525362_._12_._peg_._1452 or 525362_._12_._peg_._1460

10. ATP:D-galactose 1-phosphotransferase, EC 2.7.1.6
   ATP + Galactose <=> ADP + H+ + D-Galactose 1-phosphate  (cytosol)
   Genes: 525362_._12_._peg_._948

11. Raffinose galactohydrolase, EC 3.2.1.22
   H2O + Melitose => Sucrose + Galactose  (cytosol)
   Genes: 525362_._12_._peg_._1452 or 525362_._12_._peg_._1460

12. sucrose glucohydrolase, EC 3.2.1.10, 3.2.1.20, 3.2.1.48
   H2O + Sucrose => D-Glucose + D-Fructose  (cytosol)
   Genes: 525362_._12_._peg_._1390 or 525362_._12_._peg_._2048

13. rxn03838, EC 3.2.1.22
   H2O + Manninotriose => Galactose + Melibiose  (cytosol)
   Genes: 525362_._12_._peg_._1452 or 525362_._12_._peg_._1460

Genes: 525362_._12_._peg_._1108, 525362_._12_._peg_._892, 525362_._12_._peg_._1141, 525362_._12_._peg_._466, 525362_._12_._peg_._948, 525362_._12_._peg_._1549, 525362_._12_._peg_._1390, 525362_._12_._peg_._2048, 525362_._12_._peg_._1051, 525362_._12_._peg_._1452, 525362_._12_._peg_._1460, 525362_._12_._peg_._949

Subsystem: Galactose metabolism